Alcanivorax-pacificus (paromita98/RECONSTRUCTION-OF-GENOME-SCALE-METABOLIC-MODEL): salidroside biosynthesis
Organism: Isoalcanivorax pacificus
18 reactions.

1. Ethanol:NAD+ oxidoreductase (rxn00543_c0), EC 1.1.1.1
   NAD + Ethanol ⇌ H+ + NADH + Acetaldehyde  (cytosol)

2. Glycerol:NAD+ oxidoreductase (rxn00763_c0), EC 1.1.1.1
   NAD + Glycerol ⇌ H+ + NADH + D-Glyceraldehyde  (cytosol)

3. Retinol:NAD+ oxidoreductase (rxn01530_c0), EC 1.1.1.1
   NAD + Retinol ⇌ H+ + Retinal + NADH  (cytosol)

4. Tryptamine:oxygen oxidoreductase(deaminating)(flavin-containing) (rxn01564_c0), EC 1.4.3.22
   H2O + O2 + Tryptamine → NH3 + H2O2 + Indoleacetaldehyde  (cytosol)

5. Propane-1,3-diol:NAD+ 1-oxidoreductase (rxn01710_c0), EC 1.1.1.1
   H+ + NADH + Propanal ⇌ NAD + Optal  (cytosol)

6. Phenylethylalcohol:NAD+ oxidoreductase (rxn01902_c0), EC 1.1.1.1
   NAD + 2-phenylethanol ⇌ H+ + NADH + alpha-Tolualdehyde  (cytosol)

7. 4-Hydroxyphenylethanol:NAD+ oxidoreductase (rxn02996_c0), EC 1.1.1.1
   NAD + Tyrosol ⇌ H+ + NADH + 4-Hydroxyphenylacetaldehyde  (cytosol)

8. rxn03282 (rxn03282_c0), EC 1.1.1.1
   NAD + 5beta-Cholestane-3alpha,7alpha,26-triol ⇌ H+ + NADH + 3alpha,7alpha-Dihydroxy-5beta-cholestan-26-al  (cytosol)

9. 3,4-Dihydroxyphenylethyleneglycol:NAD+ oxidoreductase (rxn03333_c0), EC 1.1.1.1
   NAD + 3,4-Dihydroxyphenylethyleneglycol ⇌ H+ + NADH + 3,4-Dihydroxymandelaldehyde  (cytosol)

10. 3-Methylbutanol:NAD(P) oxidoreductase (rxn03955_c0), EC 1.1.1.1
   NAD + Isoamyl alcohol ⇌ H+ + NADH + 3-Methylbutanal  (cytosol)

11. 1-hydroxymethylnaphthalene:NAD+ oxidoreductase (rxn04726_c0), EC 1.1.1.1
   NAD + 1-Naphthalenemethanol ⇌ H+ + NADH + 1-Naphthaldehyde  (cytosol)

12. (2-naphthyl)methanol:NAD+ oxidoreductase (rxn04736_c0), EC 1.1.1.1
   NAD + (2-Naphthyl)methanol ⇌ H+ + NADH + 2-Naphthaldehyde  (cytosol)

13. Trichloroethanol:NAD+ oxidoreductase (rxn04908_c0), EC 1.1.1.1
   H+ + NADH + Chloral hydrate → H2O + NAD + Trichloroethanol  (cytosol)

14. alcophosphamide:NAD+ oxidoreductase (rxn11809_c0), EC 1.1.1.1
   H+ + NADH + Aldophosphamide ⇌ NAD + Alcophosphamide  (cytosol)

15. 2-phenyl-1,3-propanediol monocarbamate:NAD+ oxidoreductase (rxn11834_c0), EC 1.1.1.1
   NAD + 2-Phenyl-1,3-propanediol monocarbamate ⇌ H+ + NADH + 3-Carbamoyl-2-phenylpropionaldehyde  (cytosol)

16. 4-hydroxy-5-phenyltetrahydro-1,3-oxazin-2-one:NAD+ oxidoreductase (rxn11838_c0), EC 1.1.1.1
   NAD + 4-Hydroxy-5-phenyltetrahydro-1,3-oxazin-2-one ⇌ H+ + NADH + 5-Phenyl-1,3-oxazinane-2,4-dione  (cytosol)

17. trans-3-Chloro-2-propene-1-ol:NAD+ oxidoreductase (rxn14054_c0), EC 1.1.1.1
   NAD + trans-3-Chloro-2-propene-1-ol ⇌ H+ + NADH + 3-Chloroallyl aldehyde  (cytosol)

18. cis-3-Chloro-2-propene-1-ol:NAD+ oxidoreductase (rxn14089_c0), EC 1.1.1.1
   NAD + cis-3-Chloro-2-propene-1-ol ⇌ H+ + NADH + cis-3-Chloroallyl aldehyde  (cytosol)